Biosynthesis of nucleotide sugars - Dokdonia sp. Dokd-P16
KEGG pathway dod01250
Organism: Dokdonia sp. Dokd-P16 (Prokaryotes > Bacteria > Bacteroidota > Dokdonia)
Genes are placed on KEGG's reference pathway by orthology. The organism may not use every step.
Class: Pathway map

## CMP-KDO biosynthesis, ribulose-5P => CMP-KDO (module M00063, complete in this genome)
Step 1: D-Ribulose 5-phosphate => D-Arabinose 5-phosphate. D-Arabinose 5-phosphate <=> D-Ribulose 5-phosphate (R01530, EC 5.3.1.13). Catalysed by arabinose-5-phosphate isomerase: DCS32_10175.
Step 2: D-Arabinose 5-phosphate => 3-Deoxy-D-manno-octulosonate 8-phosphate. 3-Deoxy-D-manno-octulosonate 8-phosphate + Orthophosphate <=> Phosphoenolpyruvate + D-Arabinose 5-phosphate + H2O (R03254, EC 2.5.1.55). Catalysed by 2-dehydro-3-deoxyphosphooctonate aldolase (KDO 8-P synthase): DCS32_03015.
Step 3: 3-Deoxy-D-manno-octulosonate 8-phosphate => 3-Deoxy-D-manno-octulosonate. 3-Deoxy-D-manno-octulosonate 8-phosphate + H2O <=> 3-Deoxy-D-manno-octulosonate + Orthophosphate (R03350, EC 3.1.3.45). Catalysed by 3-deoxy-D-manno-octulosonate 8-phosphate phosphatase (KDO 8-P phosphatase): DCS32_00170.
Step 4: 3-Deoxy-D-manno-octulosonate => CMP-3-deoxy-D-manno-octulosonate. CTP + 3-Deoxy-D-manno-octulosonate <=> Diphosphate + CMP-3-deoxy-D-manno-octulosonate (R03351, EC 2.7.7.38). Catalysed by 3-deoxy-manno-octulosonate cytidylyltransferase (CMP-KDO synthetase): kdsB (DCS32_13380).

## dTDP-L-Rha biosynthesis, Glc-1P => dTDP-L-Rha (module M00793, complete in this genome)
Step 1: D-Glucose 1-phosphate => dTDP-glucose. dTTP + D-Glucose 1-phosphate <=> Diphosphate + dTDP-glucose (R02328, EC 2.7.7.24). Catalysed by glucose-1-phosphate thymidylyltransferase: DCS32_05835, rfbA (DCS32_13415).
Step 2: dTDP-glucose => dTDP-4-oxo-6-deoxy-D-glucose. dTDP-glucose <=> dTDP-4-oxo-6-deoxy-D-glucose + H2O (R06513, EC 4.2.1.46). Catalysed by dTDP-glucose 4,6-dehydratase: DCS32_05985, rfbB (DCS32_13410).
Step 3: dTDP-4-oxo-6-deoxy-D-glucose <=> dTDP-4-dehydro-beta-L-rhamnose (R06514, EC 5.1.3.13). Catalysed by dTDP-4-dehydrorhamnose 3,5-epimerase: rfbC (DCS32_13420).
Step 4: dTDP-4-dehydro-beta-L-rhamnose => dTDP-L-rhamnose. dTDP-L-rhamnose + NADP+ <=> dTDP-4-dehydro-beta-L-rhamnose + NADPH + H+ (R02777, EC 1.1.1.133). Catalysed by dTDP-4-dehydrorhamnose reductase: rfbD (DCS32_13425).

## UDP-GalNAcA biosynthesis, UDP-GlcNAc => UDP-GalNAcA (module M01036, complete in this genome)
Step 1: UDP-N-acetyl-alpha-D-glucosamine => UDP-N-acetyl-2-amino-2-deoxy-D-glucuronate. UDP-N-acetyl-alpha-D-glucosamine + 2 NAD+ + H2O <=> UDP-N-acetyl-2-amino-2-deoxy-D-glucuronate + 2 NADH + 2 H+ (R00421, EC 1.1.1.136). Catalysed by UDP-N-acetyl-D-glucosamine/UDP-N-acetyl-D-galactosamine dehydrogenase: DCS32_13405.
Step 2: UDP-N-acetyl-2-amino-2-deoxy-D-glucuronate <=> UDP-N-acetyl-D-galactosaminuronic acid (R08706, EC 5.1.3.45). Catalysed by UDP-N-acetylglucosamine/UDP-N-acetyl-alpha-D-glucosaminouronate 4-epimerase: DCS32_13400.
Step 3: From the substrate of step 1: UDP-N-acetyl-alpha-D-glucosamine <=> UDP-N-acetyl-D-galactosamine (R00418, EC 5.1.3.7). Catalysed by UDP-N-acetylglucosamine/UDP-N-acetyl-alpha-D-glucosaminouronate 4-epimerase: DCS32_13400.
Step 4: UDP-N-acetyl-D-galactosamine => UDP-N-acetyl-D-galactosaminuronic acid. UDP-N-acetyl-D-galactosamine + 2 NAD+ + H2O <=> UDP-N-acetyl-D-galactosaminuronic acid + 2 NADH + 2 H+ (R06894, EC 1.1.1.-). Catalysed by UDP-N-acetyl-D-glucosamine/UDP-N-acetyl-D-galactosamine dehydrogenase: DCS32_13405.

## GDP-Man biosynthesis, Fru-6P => GDP-Man (module M01000, complete in this genome)
Step 1: D-Fructose 6-phosphate <=> D-Mannose 6-phosphate. D-Mannose 6-phosphate <=> D-Fructose 6-phosphate (R00772, EC 5.3.1.8). Catalysed by mannose-6-phosphate isomerase: DCS32_04245, DCS32_15615.
Step 2: D-Mannose 6-phosphate <=> D-Mannose 1-phosphate (R01818, EC 5.4.2.8). Catalysed by phosphomannomutase: glmM (DCS32_13260).
Step 3: D-Mannose 1-phosphate => GDP-mannose. GTP + D-Mannose 1-phosphate <=> Diphosphate + GDP-mannose (R00885, EC 2.7.7.13). Catalysed by mannose-1-phosphate guanylyltransferase: DCS32_09220.

## GDP-L-Fuc biosynthesis, GDP-Man => GDP-L-Fuc (module M01016, complete in this genome)
Step 1: GDP-mannose => GDP-4-dehydro-6-deoxy-D-mannose. GDP-mannose <=> GDP-4-dehydro-6-deoxy-D-mannose + H2O (R00888, EC 4.2.1.47). Catalysed by GDPmannose 4,6-dehydratase: gmd (DCS32_06035).
Step 2: GDP-4-dehydro-6-deoxy-D-mannose => GDP-L-fucose. GDP-L-fucose + NADP+ <=> GDP-4-dehydro-6-deoxy-D-mannose + NADPH + H+ (R05692, EC 1.1.1.271). Catalysed by GDP-L-fucose synthase: DCS32_06030.

## UDP-GlcA/GalA biosynthesis, UDP-Glc => UDP-GlcA => UDP-GalA (module M00999, complete in this genome)
Step 1: UDP-glucose => UDP-glucuronate. UDP-glucose + H2O + 2 NAD+ <=> UDP-glucuronate + 2 NADH + 2 H+ (R00286, EC 1.1.1.22). Catalysed by UDPglucose 6-dehydrogenase: DCS32_13440.
Step 2: UDP-glucuronate <=> UDP-D-galacturonate (R01385, EC 5.1.3.6). Catalysed by UDP-glucuronate 4-epimerase: DCS32_13435.

## UDP-MurNAc biosynthesis, Fru-6P => UDP-MurNAc (module M00995, partly present)
Step 1: D-Fructose 6-phosphate => D-Glucosamine 6-phosphate. L-Glutamine + D-Fructose 6-phosphate <=> L-Glutamate + D-Glucosamine 6-phosphate (R00768, EC 2.6.1.16). Catalysed by glutamine---fructose-6-phosphate transaminase (isomerizing): glmS (DCS32_07355).
Step 2: D-Glucosamine 6-phosphate => alpha-D-Glucosamine 1-phosphate. Reaction R02060. No gene is listed for this step.
Step 3: alpha-D-Glucosamine 1-phosphate => N-Acetyl-alpha-D-glucosamine 1-phosphate. Reaction R05332. No gene is listed for this step.
Step 4: N-Acetyl-alpha-D-glucosamine 1-phosphate => UDP-N-acetyl-alpha-D-glucosamine. Reaction R00416. No gene is listed for this step.
Step 5: UDP-N-acetyl-alpha-D-glucosamine => UDP-N-acetyl-3-(1-carboxyvinyl)-D-glucosamine. Phosphoenolpyruvate + UDP-N-acetyl-alpha-D-glucosamine <=> UDP-N-acetyl-3-(1-carboxyvinyl)-D-glucosamine + Orthophosphate (R00660, EC 2.5.1.7). Catalysed by UDP-N-acetylglucosamine 1-carboxyvinyltransferase: murA (DCS32_01000).
Step 6: UDP-N-acetyl-3-(1-carboxyvinyl)-D-glucosamine => UDP-N-acetylmuramate. UDP-N-acetylmuramate + NAD+ <=> UDP-N-acetyl-3-(1-carboxyvinyl)-D-glucosamine + NADH + H+ (R03191, EC 1.3.1.98). Catalysed by UDP-N-acetylmuramate dehydrogenase: DCS32_02915. Alternatively: UDP-N-acetylmuramate + NADP+ <=> UDP-N-acetyl-3-(1-carboxyvinyl)-D-glucosamine + NADPH + H+ (R03192, EC 1.3.1.98). Catalysed by UDP-N-acetylmuramate dehydrogenase: DCS32_02915.

## CMP-Pse5Ac7Ac biosynthesis, UDP-GlcNAc => CMP-Pse5Ac7Ac (module M01007, partly present)
Step 1: UDP-N-acetyl-alpha-D-glucosamine => UDP-2-acetamido-2,6-dideoxy-beta-L-arabino-hexos-4-ulose. UDP-N-acetyl-alpha-D-glucosamine <=> UDP-2-acetamido-2,6-dideoxy-beta-L-arabino-hexos-4-ulose + H2O (R09697, EC 4.2.1.115). Catalysed by UDP-N-acetylglucosamine 4,6-dehydratase: pseB (DCS32_13445).
Step 2: UDP-2-acetamido-2,6-dideoxy-beta-L-arabino-hexos-4-ulose => UDP-4-amino-4,6-dideoxy-N-acetyl-beta-L-altrosamine. Reaction R09825. No gene is listed for this step.
Step 3: UDP-4-amino-4,6-dideoxy-N-acetyl-beta-L-altrosamine => UDP-2,4-bis(acetamido)-2,4,6-trideoxy-beta-L-altropyranose. Reaction R09842. No gene is listed for this step.
Step 4: UDP-2,4-bis(acetamido)-2,4,6-trideoxy-beta-L-altropyranose => 2,4-Bis(acetamido)-2,4,6-trideoxy-beta-L-altropyranose. Reaction R09834. No gene is listed for this step.
Step 5: 2,4-Bis(acetamido)-2,4,6-trideoxy-beta-L-altropyranose => Pseudaminic acid. 2,4-Bis(acetamido)-2,4,6-trideoxy-beta-L-altropyranose + Phosphoenolpyruvate + H2O <=> Pseudaminic acid + Orthophosphate (R09841, EC 2.5.1.97). Catalysed by pseudaminic acid synthase: pseI (DCS32_13465).
Step 6: Pseudaminic acid => CMP-pseudaminic acid. Pseudaminic acid + CTP <=> CMP-pseudaminic acid + Diphosphate (R09843, EC 2.7.7.81). Catalysed by pseudaminic acid cytidylyltransferase: pseF (DCS32_13455).

## UDP-Glc biosynthesis, Glc => UDP-Glc (module M00549, partly present)
Step 1: alpha-D-Glucose => alpha-D-Glucose 6-phosphate. Polyphosphate + alpha-D-Glucose <=> Polyphosphate + alpha-D-Glucose 6-phosphate (R02189, EC 2.7.1.63). Catalysed by polyphosphate glucokinase: DCS32_14995.
Step 2: alpha-D-Glucose 6-phosphate => D-Glucose 1-phosphate. D-Glucose 1-phosphate <=> alpha-D-Glucose 6-phosphate (R00959, EC 5.4.2.2). Catalysed by phosphoglucomutase: DCS32_12120.
Step 3: D-Glucose 1-phosphate => UDP-glucose. Reaction R00289. No gene is listed for this step.

## Further reactions
* N-Acetyl-D-mannosamine 6-phosphate => N-Acetylneuraminate 9-phosphate. N-Acetylneuraminate 9-phosphate + Orthophosphate <=> N-Acetyl-D-mannosamine 6-phosphate + Phosphoenolpyruvate + H2O (R04435, EC 2.5.1.56, 2.5.1.57). Catalysed by sialic acid synthase: DCS32_01450.
* UDP-2-acetamido-2-deoxy-alpha-D-ribo-hex-3-uluronate => UDP-2-acetamido-3-amino-2,3-dideoxy-alpha-D-glucuronate. UDP-2-acetamido-2-deoxy-alpha-D-ribo-hex-3-uluronate + L-Glutamate <=> UDP-2-acetamido-3-amino-2,3-dideoxy-alpha-D-glucuronate + 2-Oxoglutarate (R10141, EC 2.6.1.98). Catalysed by UDP-2-acetamido-2-deoxy-ribo-hexuluronate aminotransferase: DCS32_08040.
* 1,6-Anhydro-N-acetyl-beta-muramate => N-Acetylmuramic acid 6-phosphate. ATP + 1,6-Anhydro-N-acetyl-beta-muramate + H2O <=> ADP + N-Acetylmuramic acid 6-phosphate (R12755, EC 2.7.1.170). Catalysed by anhydro-N-acetylmuramic acid kinase: DCS32_09050.
* D-Mannose 6-phosphate => 3-Deoxy-D-glycero-D-galacto-non-2-ulopyranosonate 9-phosphate. Phosphoenolpyruvate + D-Mannose 6-phosphate + H2O <=> 3-Deoxy-D-glycero-D-galacto-non-2-ulopyranosonate 9-phosphate + Orthophosphate (R11439, EC 2.5.1.132). Catalysed by sialic acid synthase: DCS32_01450.
* UDP-glucose <=> UDP-alpha-D-galactose (R00291, EC 5.1.3.2). Catalysed by UDP-glucose 4-epimerase: DCS32_01525, DCS32_02105, galE (DCS32_09155).
* D-Glucose 1-phosphate => ADP-glucose. ATP + D-Glucose 1-phosphate <=> Diphosphate + ADP-glucose (R00948, EC 2.7.7.27). Catalysed by glucose-1-phosphate adenylyltransferase: DCS32_10785.
* alpha-D-Glucose 6-phosphate <=> D-Fructose 6-phosphate (R13199, EC 5.3.1.9). Catalysed by glucose-6-phosphate isomerase: DCS32_07635.
* D-Fructose => D-Fructose 6-phosphate. ATP + D-Fructose <=> ADP + D-Fructose 6-phosphate (R00760, EC 2.7.1.4). Catalysed by fructokinase: DCS32_04095, DCS32_04770.

## Modules complete in this genome
* CMP-KDO biosynthesis, ribulose-5P => CMP-KDO (M00063)
* dTDP-L-Rha biosynthesis, Glc-1P => dTDP-L-Rha (M00793)
* GDP-L-Fuc biosynthesis, GDP-Man => GDP-L-Fuc (M01016)
* UDP-GalNAcA biosynthesis, UDP-GlcNAc => UDP-GalNAcA (M01036)
* UDP-GlcA/GalA biosynthesis, UDP-Glc => UDP-GlcA => UDP-GalA (M00999)
* GDP-Man biosynthesis, Fru-6P => GDP-Man (M01000)
